One subsystem of iEcDH1_1363 (pascalaldo/bigg_models_data), a genome-scale metabolic model of an organism or community that the file does not name: 328 reactions and 246 genes (part 2 of 2).
The model file names no subsystems; reactions are grouped by the subsystem or pathway that their identifiers have in BiGG, VMH, KEGG or MetaCyc, so a group may be only a fragment of its pathway.

169. KDO(2)-lipid IV A transport via ABC system (periplasm)
   ATP [cytosol] + H2O [cytosol] + KDO(2)-lipid IV(A) [cytosol] -> ADP [cytosol] + H+ [cytosol] + KDO(2)-lipid IV(A) [periplasm] + Phosphate [cytosol]
   Genes: EcDH1_2729

170. L-alanyl-D-glutamate transport in via proton symport (periplasm)
   L-alanine-D-glutamate [periplasm] + H+ [periplasm] -> L-alanine-D-glutamate [cytosol] + H+ [cytosol]
   Genes: EcDH1_2006 or EcDH1_0219 or EcDH1_3861 or EcDH1_2927

171. L-alanyl-L-glutamate transport in via proton symport (periplasm)
   L-alanine-L-glutamate [periplasm] + H+ [periplasm] -> L-alanine-L-glutamate [cytosol] + H+ [cytosol]
   Genes: EcDH1_2006 or EcDH1_0219 or EcDH1_3861 or EcDH1_2927

172. L-leucine transport via ABC system (periplasm)
   ATP [cytosol] + H2O [cytosol] + L-Leucine [periplasm] -> ADP [cytosol] + H+ [cytosol] + L-Leucine [cytosol] + Phosphate [cytosol]
   Genes: (EcDH1_0261 and EcDH1_0260 and EcDH1_0258 and EcDH1_0255 and EcDH1_0259) or (EcDH1_0261 and EcDH1_0260 and EcDH1_0258 and EcDH1_0257 and EcDH1_0259)

173. L-leucine reversible transport via proton symport (periplasm)
   H+ [periplasm] + L-Leucine [periplasm] <-> H+ [cytosol] + L-Leucine [cytosol]
   Genes: EcDH1_3208

174. Lipoate transport via proton symport (periplasm)
   H+ [periplasm] + Lipoate [periplasm] -> H+ [cytosol] + Lipoate [cytosol]

175. L-Lyxose transport via proton symport (periplasm)
   H+ [periplasm] + L-Lyxose [periplasm] -> H+ [cytosol] + L-Lyxose [cytosol]
   Genes: EcDH1_4077

176. D-Malate transport via proton symport (2 H) (periplasm)
   2 H+ [periplasm] + D-Malate [periplasm] -> 2 H+ [cytosol] + D-Malate [cytosol]
   Genes: EcDH1_0185

177. maltohexaose transport via ABC system (periplasm)
   ATP [cytosol] + H2O [cytosol] + Maltohexaose [periplasm] -> ADP [cytosol] + H+ [cytosol] + Maltohexaose [cytosol] + Phosphate [cytosol]
   Genes: EcDH1_3962 and EcDH1_3963 and EcDH1_3964 and EcDH1_3960

178. maltopentaose transport via ABC system (periplasm)
   ATP [cytosol] + H2O [cytosol] + Maltopentaose [periplasm] -> ADP [cytosol] + H+ [cytosol] + Maltopentaose [cytosol] + Phosphate [cytosol]
   Genes: EcDH1_3962 and EcDH1_3963 and EcDH1_3964 and EcDH1_3960

179. Maltotriose transport via ABC system (periplasm), EC 3.6.3
   ATP [cytosol] + H2O [cytosol] + Maltotriose [periplasm] -> ADP [cytosol] + H+ [cytosol] + Maltotriose [cytosol] + Phosphate [cytosol]
   Genes: EcDH1_3962 and EcDH1_3963 and EcDH1_3964 and EcDH1_3960

180. maltotetraose transport via ABC system (periplasm), EC 3.6.3
   ATP [cytosol] + H2O [cytosol] + Maltotetraose [periplasm] -> ADP [cytosol] + H+ [cytosol] + Maltotetraose [cytosol] + Phosphate [cytosol]
   Genes: EcDH1_3962 and EcDH1_3963 and EcDH1_3964 and EcDH1_3960

181. maltose transport via ABC system (periplasm), EC 3.6.3.19
   ATP [cytosol] + H2O [cytosol] + Maltose [periplasm] -> ADP [cytosol] + H+ [cytosol] + Maltose [cytosol] + Phosphate [cytosol]
   Genes: EcDH1_3962 and EcDH1_3963 and EcDH1_3964 and EcDH1_3960

182. maltose transport via PEP:Pyr PTS (periplasm)
   Maltose [periplasm] + Phosphoenolpyruvate [cytosol] -> Maltose 6'-phosphate [cytosol] + Pyruvate [cytosol]
   Genes: EcDH1_1244 and EcDH1_2021 and EcDH1_1246 and EcDH1_1245

183. Mannose-6-phosphate transport via phosphate antiport (periplasm)
   D-Mannose 6-phosphate [periplasm] + 2 Phosphate [cytosol] -> D-Mannose 6-phosphate [cytosol] + 2 Phosphate [periplasm]
   Genes: EcDH1_0037

184. 2-O-alpha-mannosyl-D-glycerate transport via PEP:Pyr PTS (periplasm)
   2(alpha-D-Mannosyl)-D-glycerate [periplasm] + Phosphoenolpyruvate [cytosol] -> 2(alpha-D-Mannosyl-6-phosphate)-D-glycerate [cytosol] + Pyruvate [cytosol]
   Genes: EcDH1_2905 and EcDH1_1246 and EcDH1_1245

185. D-mannose transport via PEP:Pyr PTS (periplasm)
   D-Mannose [periplasm] + Phosphoenolpyruvate [cytosol] -> D-Mannose 6-phosphate [cytosol] + Pyruvate [cytosol]
   Genes: EcDH1_1826 and EcDH1_1825 and EcDH1_1824 and EcDH1_1246 and EcDH1_1245

186. Methanol reversible transport via diffusion (periplasm)
   Methanol [periplasm] <-> Methanol [cytosol]
   Genes: none (spontaneous)

187. D-methionine transport via ABC system (periplasm)
   ATP [cytosol] + H2O [cytosol] + D-Methionine [periplasm] -> ADP [cytosol] + H+ [cytosol] + D-Methionine [cytosol] + Phosphate [cytosol]
   Genes: EcDH1_3404 and EcDH1_3403 and EcDH1_3405

188. L-methionine S-oxide transport via ABC system (periplasm)
   ATP [cytosol] + H2O [cytosol] + L-Methionine Sulfoxide [periplasm] -> ADP [cytosol] + H+ [cytosol] + L-Methionine Sulfoxide [cytosol] + Phosphate [cytosol]

189. L-methionine R-oxide transport via ABC system (periplasm)
   ATP [cytosol] + H2O [cytosol] + L-methionine-R-sulfoxide [periplasm] -> ADP [cytosol] + H+ [cytosol] + L-methionine-R-sulfoxide [cytosol] + Phosphate [cytosol]

190. L-methionine transport via ABC system (periplasm)
   ATP [cytosol] + H2O [cytosol] + L-Methionine [periplasm] -> ADP [cytosol] + H+ [cytosol] + L-Methionine [cytosol] + Phosphate [cytosol]
   Genes: EcDH1_3404 and EcDH1_3403 and EcDH1_3405

191. S-methylmethionine permease (periplasm)
   H+ [periplasm] + S-Methyl-L-methionine [periplasm] -> H+ [cytosol] + S-Methyl-L-methionine [cytosol]
   Genes: EcDH1_3345

192. mannitol transport via PEP:Pyr PTS (periplasm)
   D-Mannitol [periplasm] + Phosphoenolpyruvate [cytosol] -> D-Mannitol 1-phosphate [cytosol] + Pyruvate [cytosol]
   Genes: EcDH1_0107 and EcDH1_1246 and EcDH1_1245

193. manganese (Mn+2) transport in via proton symport (periplasm)
   H+ [periplasm] + Mn2+ [periplasm] -> H+ [cytosol] + Mn2+ [cytosol]
   Genes: EcDH1_1266

194. methanesulfonate transport via ABC system (periplasm)
   ATP [cytosol] + H2O [cytosol] + methanesulfonate [periplasm] -> ADP [cytosol] + H+ [cytosol] + methanesulfonate [cytosol] + Phosphate [cytosol]
   Genes: EcDH1_2707 and EcDH1_2710 and EcDH1_2709

195. Nicotinic acid uptake (periplasm)
   Nicotinate [periplasm] -> Nicotinate [cytosol]

196. NMN permease (periplasm)
   NMN [periplasm] -> NMN [cytosol]
   Genes: EcDH1_2891

197. NMN transport via NMN glycohydrolase (periplasm), EC 3.2.2.14
   H2O [cytosol] + NMN [periplasm] -> H+ [cytosol] + Nicotinamide [cytosol] + alpha-D-Ribose 5-phosphate [cytosol]

198. Orotate transport via proton symport (2 H) (periplasm)
   2 H+ [periplasm] + Orotate [periplasm] -> 2 H+ [cytosol] + Orotate [cytosol]
   Genes: EcDH1_0185

199. phosphatidate transport via ABC system (n-C12:0, periplasm)
   ATP [cytosol] + H2O [cytosol] + 1,2-didodecanoyl-sn-glycerol 3-phosphate [cytosol] -> ADP [cytosol] + H+ [cytosol] + 1,2-didodecanoyl-sn-glycerol 3-phosphate [periplasm] + Phosphate [cytosol]
   Genes: EcDH1_2729

200. phosphatidate transport via ABC system (n-C14:0, periplasm)
   ATP [cytosol] + H2O [cytosol] + 1,2-ditetradecanoyl-sn-glycerol 3-phosphate [cytosol] -> ADP [cytosol] + H+ [cytosol] + 1,2-ditetradecanoyl-sn-glycerol 3-phosphate [periplasm] + Phosphate [cytosol]
   Genes: EcDH1_2729

201. phosphatidate transport via ABC system (n-C14:1, periplasm)
   ATP [cytosol] + H2O [cytosol] + 1,2-ditetradec-7-enoyl-sn-glycerol 3-phosphate [cytosol] -> ADP [cytosol] + H+ [cytosol] + 1,2-ditetradec-7-enoyl-sn-glycerol 3-phosphate [periplasm] + Phosphate [cytosol]
   Genes: EcDH1_2729

202. phosphatidate transport via ABC system (n-C16:0, periplasm)
   ATP [cytosol] + H2O [cytosol] + 1,2-dihexadecanoyl-sn-glycerol 3-phosphate [cytosol] -> ADP [cytosol] + H+ [cytosol] + 1,2-dihexadecanoyl-sn-glycerol 3-phosphate [periplasm] + Phosphate [cytosol]
   Genes: EcDH1_2729

203. phosphatidate transport via ABC system (n-C16:1, periplasm)
   ATP [cytosol] + H2O [cytosol] + 1,2-dihexadec-9-enoyl-sn-glycerol 3-phosphate [cytosol] -> ADP [cytosol] + H+ [cytosol] + 1,2-dihexadec-9-enoyl-sn-glycerol 3-phosphate [periplasm] + Phosphate [cytosol]
   Genes: EcDH1_2729

204. phosphatidate transport via ABC system (n-C18:0, periplasm)
   ATP [cytosol] + H2O [cytosol] + 1,2-dioctadecanoyl-sn-glycerol 3-phosphate [cytosol] -> ADP [cytosol] + H+ [cytosol] + 1,2-dioctadecanoyl-sn-glycerol 3-phosphate [periplasm] + Phosphate [cytosol]
   Genes: EcDH1_2729

205. phosphatidate transport via ABC system (n-C18:1, periplasm)
   ATP [cytosol] + H2O [cytosol] + 1,2-dioctadec-11-enoyl-sn-glycerol 3-phosphate [cytosol] -> ADP [cytosol] + H+ [cytosol] + 1,2-dioctadec-11-enoyl-sn-glycerol 3-phosphate [periplasm] + Phosphate [cytosol]
   Genes: EcDH1_2729

206. phenylacetaldehyde reversible transport via proton symport (periplasm)
   H+ [periplasm] + Phenylacetaldehyde [periplasm] <-> H+ [cytosol] + Phenylacetaldehyde [cytosol]

207. phosphatidylethanolamine transport via ABC system (n-C12:0, periplasm)
   ATP [cytosol] + H2O [cytosol] + phosphatidylethanolamine (didodecanoyl, n-C12:0) [cytosol] -> ADP [cytosol] + H+ [cytosol] + phosphatidylethanolamine (didodecanoyl, n-C12:0) [periplasm] + Phosphate [cytosol]
   Genes: EcDH1_2729

208. phosphatidylethanolamine transport via ABC system (n-C14:0, periplasm)
   ATP [cytosol] + H2O [cytosol] + phosphatidylethanolamine (ditetradecanoyl, n-C14:0) [cytosol] -> ADP [cytosol] + H+ [cytosol] + phosphatidylethanolamine (ditetradecanoyl, n-C14:0) [periplasm] + Phosphate [cytosol]
   Genes: EcDH1_2729

209. phosphatidylethanolamine transport via ABC system (n-C14:1, periplasm)
   ATP [cytosol] + H2O [cytosol] + phosphatidylethanolamine (ditetradec-7-enoyl, n-C14:1) [cytosol] -> ADP [cytosol] + H+ [cytosol] + phosphatidylethanolamine (ditetradec-7-enoyl, n-C14:1) [periplasm] + Phosphate [cytosol]
   Genes: EcDH1_2729

210. phosphatidylethanolamine transport via ABC system (n-C16:0, periplasm)
   ATP [cytosol] + H2O [cytosol] + phosphatidylethanolamine (dihexadecanoyl, n-C16:0) [cytosol] -> ADP [cytosol] + H+ [cytosol] + phosphatidylethanolamine (dihexadecanoyl, n-C16:0) [periplasm] + Phosphate [cytosol]
   Genes: EcDH1_2729

211. phosphatidylethanolamine transport via ABC system (n-C16:1, periplasm)
   ATP [cytosol] + H2O [cytosol] + phosphatidylethanolamine (dihexadec-9enoyl, n-C16:1) [cytosol] -> ADP [cytosol] + H+ [cytosol] + phosphatidylethanolamine (dihexadec-9enoyl, n-C16:1) [periplasm] + Phosphate [cytosol]
   Genes: EcDH1_2729

212. phosphatidylethanolamine transport via ABC system (n-C18:0, periplasm)
   ATP [cytosol] + H2O [cytosol] + phosphatidylethanolamine (dioctadecanoyl, n-C18:0) [cytosol] -> ADP [cytosol] + H+ [cytosol] + phosphatidylethanolamine (dioctadecanoyl, n-C18:0) [periplasm] + Phosphate [cytosol]
   Genes: EcDH1_2729

213. phosphatidylethanolamine transport via ABC system (n-C18:1, periplasm)
   ATP [cytosol] + H2O [cytosol] + phosphatidylethanolamine (dioctadec-11-enoyl, n-C18:1) [cytosol] -> ADP [cytosol] + H+ [cytosol] + phosphatidylethanolamine (dioctadec-11-enoyl, n-C18:1) [periplasm] + Phosphate [cytosol]
   Genes: EcDH1_2729

214. phosphatidylglycerol transport via ABC system (n-C12:0, periplasm)
   ATP [cytosol] + H2O [cytosol] + Phosphatidylglycerol (didodecanoyl, n-C12:0) [cytosol] -> ADP [cytosol] + H+ [cytosol] + Phosphatidylglycerol (didodecanoyl, n-C12:0) [periplasm] + Phosphate [cytosol]
   Genes: EcDH1_2729

215. phosphatidylglycerol transport via ABC system (n-C14:0, periplasm)
   ATP [cytosol] + H2O [cytosol] + Phosphatidylglycerol (ditetradecanoyl, n-C14:0) [cytosol] -> ADP [cytosol] + H+ [cytosol] + Phosphatidylglycerol (ditetradecanoyl, n-C14:0) [periplasm] + Phosphate [cytosol]
   Genes: EcDH1_2729

216. phosphatidylglycerol transport via ABC system (n-C14:1, periplasm)
   ATP [cytosol] + H2O [cytosol] + Phosphatidylglycerol (ditetradec-7-enoyl, n-C14:1) [cytosol] -> ADP [cytosol] + H+ [cytosol] + Phosphatidylglycerol (ditetradec-7-enoyl, n-C14:1) [periplasm] + Phosphate [cytosol]
   Genes: EcDH1_2729

217. phosphatidylglycerol transport via ABC system (n-C16:0, periplasm)
   ATP [cytosol] + H2O [cytosol] + Phosphatidylglycerol (dihexadecanoyl, n-C16:0) [cytosol] -> ADP [cytosol] + H+ [cytosol] + Phosphatidylglycerol (dihexadecanoyl, n-C16:0) [periplasm] + Phosphate [cytosol]
   Genes: EcDH1_2729

218. phosphatidylglycerol transport via ABC system (n-C16:1, periplasm)
   ATP [cytosol] + H2O [cytosol] + Phosphatidylglycerol (dihexadec-9-enoyl, n-C16:1) [cytosol] -> ADP [cytosol] + H+ [cytosol] + Phosphatidylglycerol (dihexadec-9-enoyl, n-C16:1) [periplasm] + Phosphate [cytosol]
   Genes: EcDH1_2729

219. phosphatidylglycerol transport via ABC system (n-C18:0, periplasm)
   ATP [cytosol] + H2O [cytosol] + Phosphatidylglycerol (dioctadecanoyl, n-C18:0) [cytosol] -> ADP [cytosol] + H+ [cytosol] + Phosphatidylglycerol (dioctadecanoyl, n-C18:0) [periplasm] + Phosphate [cytosol]
   Genes: EcDH1_2729

220. phosphatidylglycerol transport via ABC system (n-C18:1, periplasm)
   ATP [cytosol] + H2O [cytosol] + Phosphatidylglycerol (dioctadec-11-enoyl, n-C18:1) [cytosol] -> ADP [cytosol] + H+ [cytosol] + Phosphatidylglycerol (dioctadec-11-enoyl, n-C18:1) [periplasm] + Phosphate [cytosol]
   Genes: EcDH1_2729

221. phosphatidylglycerophosphate transport via ABC system (n-C12:0, periplasm)
   ATP [cytosol] + H2O [cytosol] + Phosphatidylglycerophosphate (didodecanoyl, n-C12:0) [cytosol] -> ADP [cytosol] + H+ [cytosol] + Phosphatidylglycerophosphate (didodecanoyl, n-C12:0) [periplasm] + Phosphate [cytosol]
   Genes: EcDH1_2729

222. phosphatidylglycerophosphate transport via ABC system (n-C14:0, periplasm)
   ATP [cytosol] + H2O [cytosol] + Phosphatidylglycerophosphate (ditetradecanoyl, n-C14:0) [cytosol] -> ADP [cytosol] + H+ [cytosol] + Phosphatidylglycerophosphate (ditetradecanoyl, n-C14:0) [periplasm] + Phosphate [cytosol]
   Genes: EcDH1_2729

223. phosphatidylglycerophosphate transport via ABC system (n-C14:1, periplasm)
   ATP [cytosol] + H2O [cytosol] + Phosphatidylglycerophosphate (ditetradec-7-enoyl, n-C14:1) [cytosol] -> ADP [cytosol] + H+ [cytosol] + Phosphatidylglycerophosphate (ditetradec-7-enoyl, n-C14:1) [periplasm] + Phosphate [cytosol]
   Genes: EcDH1_2729

224. phosphatidylglycerophosphate transport via ABC system (n-C16:0, periplasm)
   ATP [cytosol] + H2O [cytosol] + Phosphatidylglycerophosphate (dihexadecanoyl, n-C16:0) [cytosol] -> ADP [cytosol] + H+ [cytosol] + Phosphatidylglycerophosphate (dihexadecanoyl, n-C16:0) [periplasm] + Phosphate [cytosol]
   Genes: EcDH1_2729

225. phosphatidylglycerophosphate transport via ABC system (n-C16:1, periplasm)
   ATP [cytosol] + H2O [cytosol] + Phosphatidylglycerophosphate (dihexadec-9-enoyl, n-C16:1) [cytosol] -> ADP [cytosol] + H+ [cytosol] + Phosphatidylglycerophosphate (dihexadec-9-enoyl, n-C16:1) [periplasm] + Phosphate [cytosol]
   Genes: EcDH1_2729

226. phosphatidylglycerophosphate transport via ABC system (n-C18:0, periplasm)
   ATP [cytosol] + H2O [cytosol] + Phosphatidylglycerophosphate (dioctadecanoyl, n-C18:0) [cytosol] -> ADP [cytosol] + H+ [cytosol] + Phosphatidylglycerophosphate (dioctadecanoyl, n-C18:0) [periplasm] + Phosphate [cytosol]
   Genes: EcDH1_2729

227. phosphatidylglycerophosphate transport via ABC system (n-C18:1, periplasm)
   ATP [cytosol] + H2O [cytosol] + Phosphatidylglycerophosphate (dioctadec-11-enoyl, n-C18:1) [cytosol] -> ADP [cytosol] + H+ [cytosol] + Phosphatidylglycerophosphate (dioctadec-11-enoyl, n-C18:1) [periplasm] + Phosphate [cytosol]
   Genes: EcDH1_2729

228. protoheme transport via ABC system (periplasm), EC 3.6.3.41
   ATP [cytosol] + H2O [cytosol] + Protoheme [cytosol] -> ADP [cytosol] + H+ [cytosol] + Protoheme [periplasm] + Phosphate [cytosol]
   Genes: EcDH1_1458 and EcDH1_1459 and EcDH1_1460 and EcDH1_1461 and EcDH1_1462

229. L-phenylalanine reversible transport via proton symport (periplasm)
   H+ [periplasm] + L-Phenylalanine [periplasm] <-> H+ [cytosol] + L-Phenylalanine [cytosol]
   Genes: EcDH1_2175 or EcDH1_3490 or EcDH1_3053

230. Pantothenate sodium symporter (periplasm)
   Sodium [periplasm] + (R)-Pantothenate [periplasm] -> Sodium [cytosol] + (R)-Pantothenate [cytosol]
   Genes: EcDH1_0448

231. propanal transport via channel (periplasm)
   Propanal [cytosol] <-> Propanal [periplasm]

232. Na+/Propionate symporter (periplasm)
   Sodium [periplasm] + Propionate (n-C3:0) [periplasm] -> Sodium [cytosol] + Propionate (n-C3:0) [cytosol]
   Genes: EcDH1_2627

233. 3-phenylpropionate transport via proton symport, reversible (periplasm)
   H+ [periplasm] + Phenylpropanoate [periplasm] <-> H+ [cytosol] + Phenylpropanoate [cytosol]
   Genes: EcDH1_1132

234. L-Prolinylglycine (Pro-Gly) transport via ABC system (periplasm)
   ATP [cytosol] + H2O [cytosol] + L-Prolinylglycine [periplasm] -> ADP [cytosol] + H+ [cytosol] + Phosphate [cytosol] + L-Prolinylglycine [cytosol]
   Genes: EcDH1_0168 and EcDH1_0169 and EcDH1_0170 and EcDH1_0171 and EcDH1_0172

235. L-proline transport via ABC system (periplasm)
   ATP [cytosol] + H2O [cytosol] + L-Proline [periplasm] -> ADP [cytosol] + H+ [cytosol] + Phosphate [cytosol] + L-Proline [cytosol]
   Genes: EcDH1_1006 and EcDH1_1005 and EcDH1_1004

236. L-proline reversible transport via proton symport (periplasm)
   H+ [periplasm] + L-Proline [periplasm] <-> H+ [cytosol] + L-Proline [cytosol]
   Genes: EcDH1_3881

237. Na+/Proline-L symporter (periplasm)
   Sodium [periplasm] + L-Proline [periplasm] -> Sodium [cytosol] + L-Proline [cytosol]
   Genes: EcDH1_2627

238. psicoselysine transport via proton symport (periplasm)
   H+ [periplasm] + psicoselysine [periplasm] -> H+ [cytosol] + psicoselysine [cytosol]
   Genes: EcDH1_0342

239. putrescine transport via ABC system (periplasm), EC 3.6.3.31
   ATP [cytosol] + H2O [cytosol] + Putrescine [periplasm] -> ADP [cytosol] + H+ [cytosol] + Phosphate [cytosol] + Putrescine [cytosol]
   Genes: (EcDH1_2788 and EcDH1_2787 and EcDH1_2786 and EcDH1_2785) or (EcDH1_2521 and EcDH1_2522 and EcDH1_2523 and EcDH1_2524) or (EcDH1_2206 and EcDH1_2205 and EcDH1_2204 and EcDH1_2203)

240. putrescine/ornithine antiporter (periplasm)
   Ornithine [cytosol] + Putrescine [periplasm] <-> Ornithine [periplasm] + Putrescine [cytosol]
   Genes: EcDH1_2945

241. arginine/ornithine antiporter (periplasm)
   L-Arginine [periplasm] + Ornithine [cytosol] <-> L-Arginine [cytosol] + Ornithine [periplasm]
   Genes: EcDH1_2038

242. Arginine/agmatine antiport (periplasm)
   Agmatine [cytosol] + L-Arginine [periplasm] <-> Agmatine [periplasm] + L-Arginine [cytosol]
   Genes: EcDH1_3877

243. L-arginine transport out via proton antiport (cytoplasm to periplasm)
   L-Arginine [cytosol] + H+ [periplasm] -> L-Arginine [periplasm] + H+ [cytosol]
   Genes: EcDH1_0770

244. L-arginine transport via ABC system (periplasm), EC 3.6.3.21
   L-Arginine [periplasm] + ATP [cytosol] + H2O [cytosol] -> ADP [cytosol] + L-Arginine [cytosol] + H+ [cytosol] + Phosphate [cytosol]
   Genes: (EcDH1_1346 and EcDH1_1349 and EcDH1_1350 and EcDH1_1348) or (EcDH1_2779 and EcDH1_2782 and EcDH1_2781 and EcDH1_2778 and EcDH1_2780)

245. ornithine transport via ABC system (periplasm), EC 3.6.3.21
   ATP [cytosol] + H2O [cytosol] + Ornithine [periplasm] -> ADP [cytosol] + H+ [cytosol] + Ornithine [cytosol] + Phosphate [cytosol]
   Genes: EcDH1_1346 and EcDH1_1349 and EcDH1_1350 and EcDH1_1348

246. putrescine transport in via proton symport
   H+ [periplasm] + Putrescine [periplasm] -> H+ [cytosol] + Putrescine [cytosol]
   Genes: EcDH1_2350 or EcDH1_2945

247. pyridoxamine import
   Pyridoxamine [periplasm] -> Pyridoxamine [cytosol]

248. pyridoxine import
   Pyridoxine [periplasm] -> Pyridoxine [cytosol]

249. pyridoxal import
   Pyridoxal [periplasm] -> Pyridoxal [cytosol]

250. Quinate transport (periplasm)
   Quinate [periplasm] <-> Quinate [cytosol]

251. D-ribose transport via ABC system (periplasm), EC 3.6.3.17
   ATP [cytosol] + H2O [cytosol] + D-Ribose [periplasm] -> ADP [cytosol] + H+ [cytosol] + Phosphate [cytosol] + D-Ribose [cytosol]
   Genes: (EcDH1_3763 and EcDH1_3766 and EcDH1_3765 and EcDH1_3764) or (EcDH1_4218 and EcDH1_4216 and EcDH1_4217 and EcDH1_4219) or (EcDH1_3904 and EcDH1_3903 and EcDH1_3905)

252. L-rhamnose transport via proton symport (periplasm)
   H+ [periplasm] + L-Rhamnose [periplasm] -> H+ [cytosol] + L-Rhamnose [cytosol]
   Genes: EcDH1_4077

253. D-sorbitol transport via PEP:Pyr PTS (periplasm)
   Phosphoenolpyruvate [cytosol] + D-Sorbitol [periplasm] -> Pyruvate [cytosol] + D-Sorbitol 6-phosphate [cytosol]
   Genes: EcDH1_1246 and EcDH1_1245 and EcDH1_0987 and EcDH1_0985 and EcDH1_0986

254. L-serine reversible transport via proton symport (periplasm)
   H+ [periplasm] + L-Serine [periplasm] <-> H+ [cytosol] + L-Serine [cytosol]
   Genes: EcDH1_0892 or EcDH1_0587

255. L-serine via sodium symport (periplasm)
   Sodium [periplasm] + L-Serine [periplasm] -> Sodium [cytosol] + L-Serine [cytosol]
   Genes: EcDH1_0612

256. shikimate transport in via proton symport (periplasm)
   H+ [periplasm] + Shikimate [periplasm] -> H+ [cytosol] + Shikimate [cytosol]
   Genes: EcDH1_1672

257. sucrose transport via PEP:Pyr  (periplasm)
   Phosphoenolpyruvate [cytosol] + Sucrose [periplasm] -> Pyruvate [cytosol] + Sucrose 6-phosphate [cytosol]
   Genes: EcDH1_1244 and EcDH1_1232 and EcDH1_1246 and EcDH1_1245

258. sulfoacetate transport via ABC system (periplasm)
   ATP [cytosol] + H2O [cytosol] + sulfoacetate [periplasm] -> ADP [cytosol] + H+ [cytosol] + Phosphate [cytosol] + sulfoacetate [cytosol]
   Genes: EcDH1_2707 and EcDH1_2710 and EcDH1_2709

259. D-tartrate transport via proton symport (3 H) (periplasm)
   3 H+ [periplasm] + D-tartrate [periplasm] -> 3 H+ [cytosol] + D-tartrate [cytosol]
   Genes: EcDH1_3869

260. taurine transport via ABC system (periplasm), EC 3.6.3.36
   ATP [cytosol] + H2O [cytosol] + Taurine [periplasm] -> ADP [cytosol] + H+ [cytosol] + Phosphate [cytosol] + Taurine [cytosol]
   Genes: EcDH1_3242 and EcDH1_3241 and EcDH1_3240

261. thiol:disulfide reductase (DsbC)
   protein disulfide isomerase II (oxidized) [periplasm] + fused thiol:disulfide interchange protein (reduced) [cytosol] -> protein disulfide isomerase II (reduced) [periplasm] + fused thiol:disulfide interchange protein (oxidized) [cytosol]
   Genes: EcDH1_0799 and EcDH1_3856

262. thiol:disulfide reductase (DsbG)
   fused thiol:disulfide interchange protein (reduced) [cytosol] + periplasmic disulfide isomerase/thiol-disulphide oxidase (oxidized) [periplasm] -> fused thiol:disulfide interchange protein (oxidized) [cytosol] + periplasmic disulfide isomerase/thiol-disulphide oxidase (reduced) [periplasm]
   Genes: EcDH1_3856 and EcDH1_3020

263. thymidine transport in via proton symport (periplasm)
   H+ [periplasm] + Thymidine [periplasm] -> H+ [cytosol] + Thymidine [cytosol]
   Genes: EcDH1_1265 or EcDH1_0731

264. thiamine transport via ABC system (periplasm)
   ATP [cytosol] + H2O [cytosol] + Thiamin [periplasm] -> ADP [cytosol] + H+ [cytosol] + Phosphate [cytosol] + Thiamin [cytosol]
   Genes: EcDH1_3531 and EcDH1_3532 and EcDH1_3533

265. thymine transport out via proton antiport (periplasm)
   H+ [periplasm] + Thymine [cytosol] -> H+ [cytosol] + Thymine [periplasm]

266. trehalose transport via PEP:Pyr PTS (periplasm), EC 2.7.1.69
   Phosphoenolpyruvate [cytosol] + Trehalose [periplasm] -> Pyruvate [cytosol] + alpha,alpha'-Trehalose 6-phosphate [cytosol]
   Genes: EcDH1_1244 and EcDH1_1246 and EcDH1_1245 and EcDH1_3754

267. L-tryptophan reversible transport via proton symport (periplasm)
   H+ [periplasm] + L-Tryptophan [periplasm] <-> H+ [cytosol] + L-Tryptophan [cytosol]
   Genes: EcDH1_0544 or EcDH1_4258 or EcDH1_2175 or EcDH1_3490

268. L-tyrosine reversible transport via proton symport (periplasm)
   H+ [periplasm] + L-Tyrosine [periplasm] <-> H+ [cytosol] + L-Tyrosine [cytosol]
   Genes: EcDH1_2175 or EcDH1_1736 or EcDH1_3490 or EcDH1_3053

269. uracil transport in via proton symport (periplasm)
   H+ [periplasm] + Uracil [periplasm] -> H+ [cytosol] + Uracil [cytosol]
   Genes: EcDH1_1172

270. Urea transport via facilitate diffusion (periplasm)
   Urea [periplasm] <-> Urea [cytosol]
   Genes: EcDH1_4058

271. uridine transport in via proton symport (periplasm)
   H+ [periplasm] + Uridine [periplasm] -> H+ [cytosol] + Uridine [cytosol]
   Genes: EcDH1_1265 or EcDH1_0731

272. L-valine transport via ABC system (periplasm)
   ATP [cytosol] + H2O [cytosol] + L-Valine [periplasm] -> ADP [cytosol] + H+ [cytosol] + Phosphate [cytosol] + L-Valine [cytosol]
   Genes: EcDH1_0261 and EcDH1_0260 and EcDH1_0258 and EcDH1_0255 and EcDH1_0259

273. L-valine reversible transport via proton symport (periplasm)
   H+ [periplasm] + L-Valine [periplasm] <-> H+ [cytosol] + L-Valine [cytosol]
   Genes: EcDH1_3208 or (EcDH1_1001 and EcDH1_1002)

274. xanthine transport in via proton symport (periplasm)
   H+ [periplasm] + Xanthine [periplasm] -> H+ [cytosol] + Xanthine [cytosol]
   Genes: EcDH1_0051 or EcDH1_0810

275. xanthine reversible transport (periplasm)
   Xanthine [periplasm] <-> Xanthine [cytosol]

276. Xanthosine transport via proton symport (periplasm)
   H+ [periplasm] + Xanthosine [periplasm] <-> H+ [cytosol] + Xanthosine [cytosol]
   Genes: EcDH1_1256

277. L-xylulose transport in via proton symport (periplasm)
   H+ [periplasm] + L-Xylulose [periplasm] -> H+ [cytosol] + L-Xylulose [cytosol]
   Genes: EcDH1_0133 and EcDH1_0132 and EcDH1_0131

278. D-xylose transport via ABC system (periplasm)
   ATP [cytosol] + H2O [cytosol] + D-Xylose [periplasm] -> ADP [cytosol] + H+ [cytosol] + Phosphate [cytosol] + D-Xylose [cytosol]
   Genes: EcDH1_0144 and EcDH1_0143 and EcDH1_0142

279. D-xylose transport in via proton symport (periplasm)
   H+ [periplasm] + D-Xylose [periplasm] -> H+ [cytosol] + D-Xylose [cytosol]
   Genes: EcDH1_3965

280. Tartrate facilitated transport periplasm
   L-tartrate [periplasm] <-> L-tartrate [cytosol]

281. Tartrate/succinate antiporter (periplasm)
   Succinate [cytosol] + L-tartrate [periplasm] <-> Succinate [periplasm] + L-tartrate [cytosol]
   Genes: EcDH1_0637

282. succinate transport via proton symport (2 H) (periplasm)
   2 H+ [periplasm] + Succinate [periplasm] -> 2 H+ [cytosol] + Succinate [cytosol]
   Genes: EcDH1_0185

283. Citrate transport via succinate antiport (periplasm)
   Citrate [periplasm] + Succinate [cytosol] -> Citrate [cytosol] + Succinate [periplasm]
   Genes: EcDH1_3013

284. citrate transport out via proton antiport (periplasm)
   Citrate [cytosol] + H+ [periplasm] -> Citrate [periplasm] + H+ [cytosol]

285. Succintate transport via proton symport (3 H) (periplasm)
   3 H+ [periplasm] + Succinate [periplasm] -> 3 H+ [cytosol] + Succinate [cytosol]
   Genes: EcDH1_3869 or EcDH1_3854

286. succinate:aspartate antiporter (periplasm)
   L-Aspartate [periplasm] + Succinate [cytosol] -> L-Aspartate [cytosol] + Succinate [periplasm]
   Genes: EcDH1_3854 or EcDH1_3869 or EcDH1_3004 Closed in the default model.

287. succinate transport out via proton antiport (periplasm)
   H+ [periplasm] + Succinate [cytosol] -> H+ [cytosol] + Succinate [periplasm]

288. succinate:fumarate antiporter (periplasm)
   Fumarate [periplasm] + Succinate [cytosol] -> Fumarate [cytosol] + Succinate [periplasm]
   Genes: EcDH1_3869 or EcDH1_3004 or EcDH1_3854 Closed in the default model.

289. succinate:malate antiporter (periplasm)
   L-Malate [periplasm] + Succinate [cytosol] -> L-Malate [cytosol] + Succinate [periplasm]
   Genes: EcDH1_3854 or EcDH1_3869 or EcDH1_3004 Closed in the default model.

290. L-malate transport out via proton antiport (periplasm)
   H+ [periplasm] + L-Malate [cytosol] -> H+ [cytosol] + L-Malate [periplasm]

291. Malate transport via proton symport (2 H) (periplasm)
   2 H+ [periplasm] + L-Malate [periplasm] -> 2 H+ [cytosol] + L-Malate [cytosol]
   Genes: EcDH1_0185

292. Malate transport via proton symport (3 H) (periplasm)
   3 H+ [periplasm] + L-Malate [periplasm] -> 3 H+ [cytosol] + L-Malate [cytosol]
   Genes: EcDH1_3869 or EcDH1_3854

293. succinate:D-tartrate antiporter (periplasm)
   Succinate [cytosol] + D-tartrate [periplasm] -> Succinate [periplasm] + D-tartrate [cytosol]
   Genes: EcDH1_3869 Closed in the default model.

294. Aminoimidazole riboside facilitated transport periplasm
   Aminoimidazole-riboside [periplasm] <-> Aminoimidazole-riboside [cytosol]

295. L cystine uptake via ABC system periplasm, EC 3.6.3.21
   ATP [cytosol] + L-Cystine [periplasm] + H2O [cytosol] -> ADP [cytosol] + L-Cystine [cytosol] + H+ [cytosol] + Phosphate [cytosol]

296. 4-hydroxy-L-threonine transport
   4-Hydroxy-L-threonine [periplasm] + H+ [periplasm] <-> 4-Hydroxy-L-threonine [cytosol] + H+ [cytosol]
   Genes: EcDH1_0587

297. 1-deoxy-d-xyluose transport
   1-deoxy-D-xylulose [periplasm] + H+ [periplasm] -> 1-deoxy-D-xylulose [cytosol] + H+ [cytosol]

298. Oxaloacetate transport via proton symport 2 H  periplasm
   2 H+ [periplasm] + Oxaloacetate [periplasm] -> 2 H+ [cytosol] + Oxaloacetate [cytosol]
   Genes: EcDH1_0185

299. 4 hydroxyphenylacetate transport in via proton symport periplasm
   4-Hydroxyphenylacetate [periplasm] + H+ [periplasm] -> 4-Hydroxyphenylacetate [cytosol] + H+ [cytosol]
   Genes: EcDH1_1412

300. L-arabinose transport via ABC system (periplasm), EC 3.6.3.17
   L-Arabinose [periplasm] + ATP [cytosol] + H2O [cytosol] -> ADP [cytosol] + L-Arabinose [cytosol] + H+ [cytosol] + Phosphate [cytosol]
   Genes: EcDH1_1742 and EcDH1_1743 and EcDH1_1744

301. L-arabinose transport via proton symport (periplasm)
   L-Arabinose [periplasm] + H+ [periplasm] <-> L-Arabinose [cytosol] + H+ [cytosol]
   Genes: EcDH1_0849

302. L-arabinose transport via proton antiport (periplasm)
   L-Arabinose [cytosol] + H+ [periplasm] -> L-Arabinose [periplasm] + H+ [cytosol]
   Genes: EcDH1_2118

303. Lysine/Cadaverine antiporter (periplasm)
   1,5-Diaminopentane [cytosol] + H+ [periplasm] + L-Lysine [periplasm] -> 1,5-Diaminopentane [periplasm] + H+ [cytosol] + L-Lysine [cytosol]
   Genes: cadB

304. L-lysine transport out via proton antiport (cytoplasm to periplasm)
   H+ [periplasm] + L-Lysine [cytosol] -> H+ [cytosol] + L-Lysine [periplasm]
   Genes: EcDH1_0770

305. L-lysine transport via ABC system (periplasm), EC 3.6.3.21
   ATP [cytosol] + H2O [cytosol] + L-Lysine [periplasm] -> ADP [cytosol] + H+ [cytosol] + L-Lysine [cytosol] + Phosphate [cytosol]
   Genes: EcDH1_1346 and EcDH1_1349 and EcDH1_1350 and EcDH1_1348

306. L-lysine transport in via proton symport (periplasm)
   H+ [periplasm] + L-Lysine [periplasm] -> H+ [cytosol] + L-Lysine [cytosol]
   Genes: EcDH1_1502

307. D-carnitine transport via ABC system (periplasm)
   ATP [cytosol] + D-Carnitine [periplasm] + H2O [cytosol] -> ADP [cytosol] + D-Carnitine [cytosol] + H+ [cytosol] + Phosphate [cytosol]
   Genes: EcDH1_1006 and EcDH1_1005 and EcDH1_1004

308. D-carnitine outward transport (H+ antiport)
   D-Carnitine [periplasm] + H+ [periplasm] <-> D-Carnitine [cytosol] + H+ [cytosol]
   Genes: EcDH1_3881

309. L-carnitine/D-carnitine antiporter (periplasm)
   D-Carnitine [cytosol] + L-Carnitine [periplasm] -> D-Carnitine [periplasm] + L-Carnitine [cytosol]
   Genes: EcDH1_3559

310. L-cysteine export via ABC system (cytoplasm to periplasm), EC 3.6.3.21
   ATP [cytosol] + L-Cysteine [cytosol] + H2O [cytosol] -> ADP [cytosol] + L-Cysteine [periplasm] + H+ [cytosol] + Phosphate [cytosol]
   Genes: EcDH1_2757 and EcDH1_2756

311. L-cysteine uptake via ABC system (periplasm), EC 3.6.3.21
   ATP [cytosol] + L-Cysteine [periplasm] + H2O [cytosol] -> ADP [cytosol] + L-Cysteine [cytosol] + H+ [cytosol] + Phosphate [cytosol]

312. L-cysteine export via facilitated transport
   L-Cysteine [cytosol] -> L-Cysteine [periplasm]
   Genes: EcDH1_1090 or EcDH1_2113

313. formate transport via proton symport (uptake only, periplasm)
   Formate [periplasm] + H+ [periplasm] -> Formate [cytosol] + H+ [cytosol]
   Genes: EcDH1_2739 or EcDH1_1177

314. formate transport via diffusion (cytoplasm to periplasm)
   Formate [cytosol] -> Formate [periplasm]
   Genes: EcDH1_2739 or EcDH1_1177

315. glutathione export via ABC system (cytoplasm to periplasm)
   ATP [cytosol] + Reduced glutathione [cytosol] + H2O [cytosol] -> ADP [cytosol] + Reduced glutathione [periplasm] + H+ [cytosol] + Phosphate [cytosol]
   Genes: EcDH1_2757 and EcDH1_2756

316. Reduced glutathione via ABC system (periplasm)
   ATP [cytosol] + Reduced glutathione [periplasm] + H2O [cytosol] -> ADP [cytosol] + Reduced glutathione [cytosol] + H+ [cytosol] + Phosphate [cytosol]
   Genes: EcDH1_2813 and EcDH1_2812 and EcDH1_2811 and EcDH1_2810

317. Indole transport via proton symport, reversible (periplasm)
   H+ [periplasm] + Indole [periplasm] <-> H+ [cytosol] + Indole [cytosol]
   Genes: EcDH1_0544

318. Indole transport via proton symport; irreversible (periplasm)
   H+ [cytosol] + Indole [cytosol] -> H+ [periplasm] + Indole [periplasm]
   Genes: EcDH1_3147

319. Lactose transport via proton aniport (periplasm)
   H+ [periplasm] + Lactose [cytosol] -> H+ [cytosol] + Lactose [periplasm]
   Genes: EcDH1_1488 or EcDH1_3528 or EcDH1_2118

320. Lactose transport via proton symport (periplasm)
   H+ [periplasm] + Lactose [periplasm] <-> H+ [cytosol] + Lactose [cytosol]
   Genes: EcDH1_3263

321. melibiose transport in via symport (periplasm)
   H+ [periplasm] + Melibiose [periplasm] -> H+ [cytosol] + Melibiose [cytosol]
   Genes: EcDH1_3872

322. melibiose transport in via antiport (periplasm)
   H+ [periplasm] + Melibiose [cytosol] -> H+ [cytosol] + Melibiose [periplasm]
   Genes: EcDH1_2118

323. spermidine transport via ABC system (periplasm), EC 3.6.3.31
   ATP [cytosol] + H2O [cytosol] + Spermidine [periplasm] -> ADP [cytosol] + H+ [cytosol] + Phosphate [cytosol] + Spermidine [cytosol]
   Genes: (EcDH1_2521 and EcDH1_2522 and EcDH1_2523 and EcDH1_2524) or (EcDH1_2206 and EcDH1_2205 and EcDH1_2204 and EcDH1_2203)

324. spermidine transport out via proton antiport (periplasm)
   H+ [periplasm] + Spermidine [cytosol] -> H+ [cytosol] + Spermidine [periplasm]
   Genes: EcDH1_2044 and EcDH1_2043

325. L-threonine transport via ABC system (periplasm)
   ATP [cytosol] + H2O [cytosol] + L-Threonine [periplasm] -> ADP [cytosol] + H+ [cytosol] + Phosphate [cytosol] + L-Threonine [cytosol]
   Genes: EcDH1_0261 and EcDH1_0260 and EcDH1_0258 and EcDH1_0255 and EcDH1_0259

326. L-threonine efflux transport via proton antiport (periplasm)
   H+ [periplasm] + L-Threonine [cytosol] -> H+ [cytosol] + L-Threonine [periplasm]
   Genes: EcDH1_2829 or EcDH1_4156

327. L-threonine reversible transport via proton symport (periplasm)
   H+ [periplasm] + L-Threonine [periplasm] <-> H+ [cytosol] + L-Threonine [cytosol]
   Genes: EcDH1_0587

328. L-threonine  via sodium symport (periplasm)
   Sodium [periplasm] + L-Threonine [periplasm] -> Sodium [cytosol] + L-Threonine [cytosol]
   Genes: EcDH1_0612

Subsystem: Transport, Inner Membrane